Path2Models BMID000000140384: Arginine and proline metabolism
Organism: Mycobacterium africanum (strain GM041182)
45 reactions and 74 genes.
The model assigns no subsystems; reactions are grouped by the KEGG pathway of their KEGG reaction, so a group may be only a fragment of its pathway. Arrows are two-way because the pipeline did not curate directions.

- 2 H(+) + urea + H2O <-> CO(2) + 2 NH4(+) in the intracellular. Urea amidohydrolase (EC 3.5.1.5), encoded by MAF_18700 or MAF_18710 or MAF_18720 or MetaCyc_GJCK_1886_MONOMER or MetaCyc_GJCK_1887_MONOMER or MetaCyc_GJCK_1888_MONOMER. KEGG R00131.
- H(+) + L-argininium(1+) <-> CO(2) + agmatinium(2+) in the intracellular. L-arginine carboxy-lyase (agmatine-forming) (EC 4.1.1.19), encoded by MAF_25470. KEGG R00566.
- H(+) + S-adenosyl-L-methionine <-> CO(2) + S-adenosylmethioninaminium in the intracellular. S-adenosyl-L-methionine carboxy-lyase [(5-deoxy-5-adenosyl)(3-aminopropyl)methylsulfonium-forming] (EC 4.1.1.50), no gene assigned. KEGG R00178.
- H(+) + spermidine(3+) + 5'-S-methyl-5'-thioadenosine <-> putrescine + S-adenosylmethioninaminium in the intracellular. S-adenosylmethioninamine:putrescine 3-aminopropyltransferase (EC 2.5.1.16), encoded by MAF_26180 or MetaCyc_GJCK_2637_MONOMER. KEGG R01920.
- H(+) + 5'-S-methyl-5'-thioadenosine + spermine(4+) <-> spermidine(3+) + S-adenosylmethioninaminium in the intracellular. S-adenosylmethioninamine:spermidine 3-aminopropyltransferase (EC 2.5.1.16, 2.5.1.22), encoded by MAF_26180. KEGG R02869.
- dioxygen + L-argininium(1+) <-> CO(2) + H2O + 4-guanidiniumylbutanamide(1+) in the intracellular. L-Arginine:oxygen 2-oxidoreductase (decarboxylating) (EC 1.13.12.1), no gene assigned. KEGG R00559.
- H2O + 4-guanidiniumylbutanamide(1+) <-> 4-guanidinobutanoic acid zwitterion + NH4(+) in the intracellular. 4-Guanidinobutanamide amidohydrolase (EC 3.5.1.4), encoded by MAF_12820 or MAF_23770 or MAF_28920 or MAF_31840 or MAF_33900 or MetaCyc_GJCK_3207_MONOMER or MetaCyc_GJCK_1294_MONOMER or MetaCyc_GJCK_2391_MONOMER or MetaCyc_GJCK_2912_MONOMER or MetaCyc_GJCK_3413_MONOMER. KEGG R03180.
- urea + 4-aminobutanoate <-> 4-guanidinobutanoic acid zwitterion + H2O in the intracellular. 4-Guanidinobutanoate amidinohydrolase (EC 3.5.3.7), no gene assigned. KEGG R01990.
- H2O + NAD(+) + L-glutamate <-> H(+) + NADH(2-) + NH4(+) + 2-oxoglutarate in the intracellular. L-glutamate:NAD+ oxidoreductase (deaminating) (EC 1.4.1.2, 1.4.1.3, 1.4.1.4), encoded by MAF_24930 or MAF_38730 or MAF_38740 or MetaCyc_GJCK_2509_MONOMER. KEGG R00243.
- L-ornithinium(1+) + 2-oxoglutarate <-> L-glutamic 5-semialdehyde zwitterion + L-glutamate in the intracellular. L-Ornithine:2-oxo-acid aminotransferase (EC 2.6.1.13), encoded by MAF_23330 or MAF_23340 or MetaCyc_GJCK_2347_MONOMER or MetaCyc_GJCK_2348_MONOMER. KEGG R00667.
- H2O + L-glutamic 5-semialdehyde zwitterion + NAD(+) <-> 2 H(+) + NADH(2-) + L-glutamate in the intracellular. L-Glutamate 5-semialdehyde:NAD+ oxidoreductase (EC 1.5.1.12), encoded by MAF_12060. KEGG R00245.
- H(+) + L-glutamine zwitterion + ADP + phosphate <-> NH4(+) + ATP + L-glutamate in the intracellular. L-Glutamate:ammonia ligase (ADP-forming) (EC 6.3.1.2), encoded by MAF_19000 or MAF_22320 or MAF_22340 or MAF_28650 or MetaCyc_GJCK_1916_MONOMER or MetaCyc_GJCK_2243_MONOMER or MetaCyc_GJCK_2245_MONOMER or MetaCyc_GJCK_2886_MONOMER. KEGG R00253.
- 2 H2O + (S)-1-pyrroline-5-carboxylate + NAD(+) <-> H(+) + NADH(2-) + L-glutamate in the intracellular. (S)-1-pyrroline-5-carboxylate:NAD+ oxidoreductase (EC 1.5.1.-, 1.5.1.12), encoded by MAF_12060. KEGG R00707.
- 2 H2O + (S)-1-pyrroline-5-carboxylate + NADP(+) <-> H(+) + NADPH + L-glutamate in the intracellular. (S)-1-pyrroline-5-carboxylate:NADP+ oxidoreductase (EC 1.5.1.12), encoded by MAF_12060 or MetaCyc_GJCK_1218_MONOMER. KEGG R00708.
- H(+) + CoA + N-acetyl-L-glutamate(2-) <-> acetyl-CoA(4-) + L-glutamate in the intracellular. acetyl-CoA:L-glutamate N-acetyltransferase (EC 2.1.4.1, 2.3.1.1), encoded by MAF_16660 or MAF_27520 or MetaCyc_GJCK_1682_MONOMER. KEGG R00259.
- L-ornithinium(1+) + N-acetyl-L-glutamate(2-) <-> N(2)-acetyl-L-ornithine zwitterion + L-glutamate in the intracellular. N2-Acetyl-L-ornithine:L-glutamate N-acetyltransferase (EC 2.3.1.35), encoded by MAF_16660 or MetaCyc_GJCK_1682_MONOMER. KEGG R02282.
- H2O + N(2)-acetyl-L-ornithine zwitterion <-> L-ornithinium(1+) + acetate in the intracellular. N2-Acetyl-L-ornithine amidohydrolase (EC 3.5.1.14, 3.5.1.16), encoded by MAF_16660 or MetaCyc_GJCK_682_MONOMER. KEGG R00669.
- H(+) + L-citrulline zwitterion + phosphate <-> L-ornithinium(1+) + carbamoyl phosphate(2-) in the intracellular. Carbamoyl-phosphate:L-ornithine carbamoyltransferase (EC 2.1.3.3), encoded by MAF_16690 or MetaCyc_GJCK_1685_MONOMER. KEGG R01398.
- 2 H(+) + carbamoyl phosphate(2-) + ADP <-> CO(2) + NH4(+) + ATP in the intracellular. ATP:carbamate phosphotransferase (EC 2.7.2.2), no gene assigned. KEGG R00150.
- H(+) + NH4(+) + 4-acetamidobutanal + hydrogen peroxide <-> H(+) + N-acetylputrescinium + H2O + dioxygen in the intracellular. N-Acetylputrescine:oxygen oxidoreductase(deaminating)(flavin-containing) (EC 1.4.3.4), encoded by MAF_31790 or MetaCyc_GJCK_3202_MONOMER. KEGG R04025.
- 4 H2O + 2 L-citrulline zwitterion + 2 nitric oxide + 3 NADP(+) <-> H(+) + 4 dioxygen + 3 NADPH + 2 L-argininium(1+) in the intracellular. L-Arginine,NADPH:oxygen oxidoreductase (nitric-oxide-forming) (EC 1.14.13.165, 1.14.13.39), encoded by MAF_10110. KEGG R00557.
- L-argininium(1+) + fumarate(2-) <-> (N(omega)-L-arginino)succinate(1-) in the intracellular. 2-(Nomega-L-arginino)succinate arginine-lyase (fumarate-forming) (EC 4.3.2.1), encoded by MAF_16720 or MetaCyc_GJCK_1688_MONOMER. KEGG R01086.
- H(+) + diphosphate(3-) + AMP + (N(omega)-L-arginino)succinate(1-) <-> L-citrulline zwitterion + ATP + L-aspartate(1-) in the intracellular. L-Citrulline:L-aspartate ligase (AMP-forming) (EC 6.3.4.5), encoded by MAF_16710 or MetaCyc_GJCK_1687_MONOMER. KEGG R01954.
- H2O + L-argininium(1+) <-> NH4(+) + L-citrulline zwitterion in the intracellular. L-Arginine iminohydrolase (EC 3.5.3.15, 3.5.3.6), encoded by MAF_10110 or MetaCyc_GJCK_1021_MONOMER. KEGG R00552.
- H2O + L-glutamine zwitterion <-> NH4(+) + L-glutamate in the intracellular. L-Glutamine amidohydrolase (EC 1.4.1.13, 1.4.7.1, 3.5.1.2, 3.5.1.38, 4.3.3.6, 6.3.5.4, 6.3.5.5), encoded by MAF_19000 or MAF_22320 or MAF_22340 or MAF_28650 or MetaCyc_GJCK_1421_MONOMER or MetaCyc_GJCK_1422_MONOMER or MetaCyc_GJCK_2223_MONOMER or MetaCyc_GJCK_3898_MONOMER or MetaCyc_GJCK_3899_MONOMER. KEGG R00256.
- ATP + L-glutamate <-> L-gamma-glutamyl phosphate(2-) + ADP in the intracellular. ATP:L-glutamate 5-phosphotransferase (EC 2.7.2.11), encoded by MAF_24560 or MetaCyc_GJCK_2470_MONOMER. KEGG R00239.
- H(+) + L-gamma-glutamyl phosphate(2-) + NADPH <-> L-glutamic 5-semialdehyde zwitterion + NADP(+) + phosphate in the intracellular. L-glutamate-5-semialdehyde:NADP+ 5-oxidoreductase (phosphorylating) (EC 1.2.1.41), encoded by MAF_24420 or MetaCyc_GJCK_2456_MONOMER. KEGG R03313.
- H(+) + H2O + (S)-1-pyrroline-5-carboxylate <-> L-glutamic 5-semialdehyde zwitterion in the intracellular. R03314, no gene assigned. KEGG R03314.
- H(+) + N-acetyl-L-gamma-glutamyl phosphate(3-) + NADPH <-> 2-acetamido-5-oxopentanoate + NADP(+) + phosphate in the intracellular. N-acetyl-L-glutamate-5-semialdehyde:NADP+ 5-oxidoreductase (phosphrylating) (EC 1.2.1.38), encoded by MAF_16650 or MetaCyc_GJCK_1681_MONOMER. KEGG R03443.
- 2-oxoglutarate + N(2)-acetyl-L-ornithine zwitterion <-> 2-acetamido-5-oxopentanoate + L-glutamate in the intracellular. N2-Acetyl-L-ornithine:2-oxoglutarate aminotransferase (EC 2.6.1.11), encoded by MetaCyc_GJCK_1684_MONOMER. KEGG R02283.
- H2O + NADP(+) + L-glutamate <-> H(+) + NH4(+) + 2-oxoglutarate + NADPH in the intracellular. L-Glutamate:NADP+ oxidoreductase (deaminating) (EC 1.4.1.13, 1.4.1.2, 1.4.1.3, 1.4.1.4), encoded by MAF_24930 or MAF_38730 or MAF_38740 or MetaCyc_GJCK_3898_MONOMER or MetaCyc_GJCK_3899_MONOMER. KEGG R00248.
- 2 H(+) + (S)-1-pyrroline-5-carboxylate + NADPH <-> L-proline + NADP(+) in the intracellular. L-Proline:NADP+ 5-oxidoreductase (EC 1.5.1.2), encoded by MAF_05050 or MAF_12070 or MetaCyc_GJCK_506_MONOMER. KEGG R01251.
- H(+) + H(+) + NADPH + 1-pyrroline-3-hydroxy-5-carboxylate <-> NADP(+) + trans-4-hydroxy-L-proline zwitterion in the intracellular. trans-4-Hydroxy-L-proline:NADP+ 5-oxidoreductase (EC 1.5.1.12, 1.5.1.2), encoded by MAF_05050. KEGG R03293.
- H(+) + H(+) + NADH(2-) + 1-pyrroline-3-hydroxy-5-carboxylate <-> NAD(+) + trans-4-hydroxy-L-proline zwitterion in the intracellular. trans-4-Hydroxy-L-proline:NAD+ 5-oxidoreductase (EC 1.5.1.12, 1.5.1.2), encoded by MAF_05050. KEGG R03291.
- H(+) + FADH2 + 1-pyrroline-3-hydroxy-5-carboxylate <-> trans-4-hydroxy-L-proline zwitterion + FAD in the intracellular. trans-4-Hydroxy-L-proline:(acceptor) oxidoreductase (EC 1.5.-.-, 1.5.1.12, 1.5.99.8), encoded by MAF_05050. KEGG R03295.
- H(+) + H(+) + NADH(2-) + (S)-1-pyrroline-5-carboxylate <-> L-proline + NAD(+) in the intracellular. L-Proline:NAD+ 5-oxidoreductase (EC 1.5.1.2, 1.5.99.8), encoded by MAF_05050 or MAF_12070. KEGG R01248.
- 2 H2O + NAD(+) + 1-pyrroline-3-hydroxy-5-carboxylate <-> H(+) + NADH(2-) + 4-hydroxy-L-glutamate(1-) in the intracellular. L-1-Pyrroline-3-hydroxy-5-carboxylate:NAD+ oxidoreductase (EC 1.5.1.-, 1.5.1.12), encoded by MAF_12060 or MetaCyc_GJCK_1218_MONOMER. KEGG R04444.
- 2 H2O + NADP(+) + 1-pyrroline-3-hydroxy-5-carboxylate <-> H(+) + 4-hydroxy-L-glutamate(1-) + NADPH in the intracellular. L-1-Pyrroline-3-hydroxy-5-carboxylate:NADP+ oxidoreductase (EC 1.5.1.12), encoded by MAF_12060. KEGG R04445.
- H2O + L-4-hydroxyglutamate semialdehyde + NAD(+) <-> 2 H(+) + NADH(2-) + 4-hydroxy-L-glutamate(1-) in the intracellular. L-erythro-4-Hydroxyglutamate:NAD+ oxidoreductase (EC 1.5.1.12, 1.5.99.8), encoded by MAF_12060 or MAF_12070. KEGG R05051.
- 2 H(+) + NADH(2-) + N-(3-carboxylatopropanoyl)-L-glutamate(3-) <-> N-succinyl-L-glutamic 5-semialdehyde(2-) + H2O + NAD(+) in the intracellular. N-succinyl-L-glutamate 5-semialdehyde:NAD+ oxidoreductase (EC 1.2.1.71), encoded by MetaCyc_GJCK_149_MONOMER or MetaCyc_GJCK_785_MONOMER. KEGG R05049.
- 2 H(+) + NADH(2-) + 4-acetamidobutanoate <-> 4-acetamidobutanal + H2O + NAD(+) in the intracellular. N4-Acetylaminobutanal:NAD+ oxidoreductase (EC 1.2.1.3), encoded by MetaCyc_GJCK_149_MONOMER or MetaCyc_GJCK_785_MONOMER or MetaCyc_GJCK_462_MONOMER or MetaCyc_GJCK_2884_MONOMER. KEGG R05050.
- H(+) + AH2 + (S)-1-pyrroline-5-carboxylate <-> L-proline + an oxidized electron acceptor in the intracellular. L-proline:(acceptor) oxidoreductase (EC 1.5.99.8), encoded by MAF_12070 or MAF_05050 or MetaCyc_GJCK_1219_MONOMER. KEGG R01253.
- H2O + a peptide <-> L-proline + a peptide in the intracellular. R00135 (EC 3.4.11.5), encoded by MAF_08490. KEGG R00135.
- D-proline zwitterion <-> L-proline in the intracellular. proline racemase (EC 5.1.1.4), no gene assigned. KEGG R01255.
- ATP + N-acetyl-L-glutamate(2-) <-> N-acetyl-L-gamma-glutamyl phosphate(3-) + ADP in the intracellular. ATP:N-acetyl-L-glutamate 5-phosphotransferase (EC 2.7.2.8), encoded by MAF_16670 or MetaCyc_GJCK_1683_MONOMER. KEGG R02649.